# Glycine, serine and threonine metabolism - Mycobacteroides abscessus ATCC 19977
KEGG pathway mab00260
Organism: Mycobacteroides abscessus ATCC 19977 (Prokaryotes > Bacteria > Actinomycetota > Mycobacteroides)
Projected from a reference pathway through KEGG orthologs, so not all of it need apply to this organism.
Class: Metabolism > Amino acid metabolism

Serine is derived from 3-phospho-D-glycerate, an intermediate of glycolysis, and glycine is derived from serine. Threonine is an essential amino acid, which animals cannot synthesize. In bacteria and plants, threonine is derived from aspartate.

Threonine biosynthesis, aspartate => homoserine => threonine (module M00018, complete in this genome)
1. L-Aspartate => 4-Phospho-L-aspartate. ATP + L-Aspartate <=> ADP + 4-Phospho-L-aspartate (R00480, EC 2.7.2.4). Catalysed by aspartate kinase: MAB_0343.
2. 4-Phospho-L-aspartate => L-Aspartate 4-semialdehyde. L-Aspartate 4-semialdehyde + Orthophosphate + NADP+ <=> 4-Phospho-L-aspartate + NADPH + H+ (R02291, EC 1.2.1.11). Catalysed by aspartate-semialdehyde dehydrogenase: MAB_0344.
3. L-Aspartate 4-semialdehyde <=> L-Homoserine. L-Homoserine + NAD+ <=> L-Aspartate 4-semialdehyde + NADH + H+ (R01773, EC 1.1.1.3). Catalysed by homoserine dehydrogenase: MAB_1435. Alternatively: L-Homoserine + NADP+ <=> L-Aspartate 4-semialdehyde + NADPH + H+ (R01775, EC 1.1.1.3). Catalysed by homoserine dehydrogenase: MAB_1435.
4. L-Homoserine => O-Phospho-L-homoserine. ATP + L-Homoserine <=> ADP + O-Phospho-L-homoserine (R01771, EC 2.7.1.39). Catalysed by homoserine kinase: MAB_1437.
5. O-Phospho-L-homoserine => L-Threonine. O-Phospho-L-homoserine + H2O <=> L-Threonine + Orthophosphate (R01466, EC 4.2.3.1). Catalysed by threonine synthase: MAB_1436.

Ectoine biosynthesis, aspartate => ectoine (module M00033, complete in this genome)
1. L-Aspartate => 4-Phospho-L-aspartate. Reaction R00480 (MAB_0343), as in step 1 of module M00018.
2. 4-Phospho-L-aspartate => L-Aspartate 4-semialdehyde. Reaction R02291 (MAB_0344), as in step 2 of module M00018.
3. L-Aspartate 4-semialdehyde => L-2,4-Diaminobutanoate. L-Glutamate + L-Aspartate 4-semialdehyde <=> 2-Oxoglutarate + L-2,4-Diaminobutanoate (R06977, EC 2.6.1.76). Catalysed by diaminobutyrate-2-oxoglutarate transaminase: MAB_1684, MAB_2266c.
4. L-2,4-Diaminobutanoate => N(gamma)-Acetyldiaminobutyrate. L-2,4-Diaminobutanoate + Acetyl-CoA <=> N(gamma)-Acetyldiaminobutyrate + CoA (R06978, EC 2.3.1.178). Catalysed by L-2,4-diaminobutyric acid acetyltransferase: MAB_2267c.
5. N(gamma)-Acetyldiaminobutyrate => Ectoine. N(gamma)-Acetyldiaminobutyrate <=> H2O + Ectoine (R06979, EC 4.2.1.108). Catalysed by L-ectoine synthase: MAB_2265c, MAB_2585.

Serine biosynthesis, glycerate-3P => serine (module M00020, complete in this genome)
1. 3-Phospho-D-glycerate <=> 3-Phosphonooxypyruvate. 3-Phospho-D-glycerate + NAD+ <=> 3-Phosphonooxypyruvate + NADH + H+ (R01513, EC 1.1.1.95). Catalysed by D-3-phosphoglycerate dehydrogenase / 2-oxoglutarate reductase: MAB_3304c.
2. 3-Phosphonooxypyruvate <=> O-Phospho-L-serine. O-Phospho-L-serine + 2-Oxoglutarate <=> 3-Phosphonooxypyruvate + L-Glutamate (R04173, EC 2.6.1.52). Catalysed by phosphoserine aminotransferase: MAB_0928c.
3. O-Phospho-L-serine => L-Serine. O-Phospho-L-serine + H2O <=> L-Serine + Orthophosphate (R00582, EC 3.1.3.3). Catalysed by phosphoserine phosphatase: MAB_3388c.

Glycine cleavage system (module M00621, complete in this genome)
1. Glycine + Lipoylprotein <=> [Protein]-S8-aminomethyldihydrolipoyllysine + CO2 (R03425, EC 1.4.4.2). Catalysed by glycine cleavage system P protein (glycine dehydrogenase): MAB_2407.
2. [Protein]-S8-aminomethyldihydrolipoyllysine + Tetrahydrofolate <=> Dihydrolipoylprotein + 5,10-Methylenetetrahydrofolate + Ammonia (R04125, EC 2.1.2.10). Catalysed by glycine cleavage system T protein (aminomethyltransferase): MAB_1949.
3. Dihydrolipoylprotein => Lipoylprotein. Dihydrolipoylprotein + NAD+ <=> Lipoylprotein + NADH + H+ (R03815, EC 1.8.1.4). Catalysed by dihydrolipoyl dehydrogenase: MAB_0894c, MAB_4127c.
4. From the substrate of step 2: Glycine + Tetrahydrofolate => Ammonia + 5,10-Methylenetetrahydrofolate. Glycine + Tetrahydrofolate + NAD+ <=> 5,10-Methylenetetrahydrofolate + Ammonia + CO2 + NADH + H+ (R01221, EC 1.4.1.27). Catalysed by glycine cleavage system P protein (glycine dehydrogenase): MAB_2407; dihydrolipoyl dehydrogenase: MAB_0894c, MAB_4127c; glycine cleavage system T protein (aminomethyltransferase): MAB_1949; glycine cleavage system H protein: MAB_2402.

Cysteine biosynthesis, homocysteine + serine => cysteine (module M00338, complete in this genome)
1. L-Serine + L-Homocysteine => L-Cystathionine. L-Serine + L-Homocysteine <=> L-Cystathionine + H2O (R01290, EC 4.2.1.22). Catalysed by cystathionine beta-synthase: MAB_1195.
2. L-Cystathionine <=> L-Cysteine. L-Cystathionine + H2O <=> L-Cysteine + Ammonia + 2-Oxobutanoate (R01001, EC 4.4.1.1). Catalysed by cystathionine gamma-lyase: MAB_3287c.

Further reactions
  Glycine <=> L-Serine. 5,10-Methylenetetrahydrofolate + Glycine + H2O <=> Tetrahydrofolate + L-Serine (R00945, EC 2.1.2.1). Catalysed by glycine hydroxymethyltransferase: MAB_1236.
  L-Serine => Pyruvate. L-Serine <=> Pyruvate + Ammonia (R00220, EC 4.3.1.19). Catalysed by threonine dehydratase: MAB_1199, MAB_2691c.
  Betaine aldehyde => Betaine. Betaine aldehyde + NAD+ + H2O <=> Betaine + NADH + 2 H+ (R02565, EC 1.2.1.8). Catalysed by betaine-aldehyde dehydrogenase: MAB_0817, MAB_3328, MAB_4203.
  Betaine aldehyde => Betaine. Betaine aldehyde + NADP+ + H2O <=> Betaine + NADPH + 2 H+ (R02566, EC 1.2.1.8). Catalysed by betaine-aldehyde dehydrogenase: MAB_0817, MAB_3328, MAB_4203.
  L-2,4-Diaminobutanoate => 1,3-Diaminopropane. L-2,4-Diaminobutanoate <=> 1,3-Diaminopropane + CO2 (R07650, EC 4.1.1.86). Catalysed by L-2,4-diaminobutyrate decarboxylase: MAB_1685.
  Ectoine => 5-Hydroxyectoine. Ectoine + 2-Oxoglutarate + Oxygen <=> 5-Hydroxyectoine + Succinate + CO2 (R08050, EC 1.14.11.55). Catalysed by ectoine hydroxylase: MAB_2264c.
  Aminoacetone => Methylglyoxal. Aminoacetone + H2O + Oxygen <=> Methylglyoxal + Ammonia + Hydrogen peroxide (R02529, EC 1.4.3.21, 1.4.3.4). Catalysed by monoamine oxidase: MAB_2659; primary-amine oxidase: MAB_4204.
  L-Threonine => 2-Oxobutanoate. L-Threonine <=> 2-Oxobutanoate + Ammonia (R00996, EC 4.3.1.19). Catalysed by threonine dehydratase: MAB_1199, MAB_2691c.
  L-Serine => L-Cysteine. L-Serine + Hydrogen sulfide <=> L-Cysteine + H2O (R00891, EC 4.2.1.22). Catalysed by cystathionine beta-synthase: MAB_1195.
  L-Serine => Phosphatidylserine. CDP-diacylglycerol + L-Serine <=> CMP + Phosphatidylserine (R01800, EC 2.7.8.8). Catalysed by CDP-diacylglycerol---serine O-phosphatidyltransferase: MAB_0638c.
  L-Serine => L-Tryptophan. L-Serine + Indoleglycerol phosphate <=> L-Tryptophan + D-Glyceraldehyde 3-phosphate + H2O (R02722, EC 4.2.1.20). Catalysed by tryptophan synthase alpha chain: MAB_2643c; tryptophan synthase beta chain: MAB_2644c.
  D-Glycerate => 2-Phospho-D-glycerate. D-Glycerate + ATP <=> 2-Phospho-D-glycerate + ADP (R08572, EC 2.7.1.165). Catalysed by glycerate 2-kinase: MAB_1956.
  2-Phospho-D-glycerate <=> 3-Phospho-D-glycerate (R01518, EC 5.4.2.11). Catalysed by 2,3-bisphosphoglycerate-dependent phosphoglycerate mutase: MAB_4049c.

Compounds on the reference map, across all species
CO2; Ammonia; Pyruvate; Glycine; Glyoxylate; L-Aspartate; L-Serine; L-Tryptophan; L-Cysteine; Tetrahydrofolate; 2-Oxobutanoate; Choline; 5,10-Methylenetetrahydrofolate; Hydroxypyruvate; L-Threonine; 3-Phospho-D-glycerate; Sarcosine; D-Glycerate; L-Homoserine; Creatine; 5-Aminolevulinate; L-Aspartate 4-semialdehyde; Methylglyoxal; Betaine aldehyde; Guanidinoacetate; 2-Phospho-D-glycerate; Betaine; D-Serine; 1,3-Diaminopropane; O-Phospho-L-serine; N,N-Dimethylglycine; O-Phospho-L-homoserine; [Protein]-S8-aminomethyldihydrolipoyllysine; Aminoacetone; Lipoylprotein; L-Cystathionine; Phosphatidylserine; Dihydrolipoylprotein; 4-Phospho-L-aspartate; (R)-1-Aminopropan-2-ol; 3-Phosphonooxypyruvate; L-2,4-Diaminobutanoate; L-2-Amino-3-oxobutanoic acid; L-Allothreonine; Ectoine; N(gamma)-Acetyldiaminobutyrate; 5-Hydroxyectoine; N(alpha)-Acetyl-L-2,4-diaminobutyrate

Modules complete in this genome
  Serine biosynthesis, glycerate-3P => serine (M00020)
  Ectoine biosynthesis, aspartate => ectoine (M00033)
  Cysteine biosynthesis, homocysteine + serine => cysteine (M00338)
  Threonine biosynthesis, aspartate => homoserine => threonine (M00018)
  Glycine cleavage system (M00621)

Related pathways
  Glycolysis / Gluconeogenesis; Citrate cycle (TCA cycle); Purine metabolism; Alanine, aspartate and glutamate metabolism; Cysteine and methionine metabolism; Valine, leucine and isoleucine biosynthesis; Lysine biosynthesis; Arginine and proline metabolism; Cyanoamino acid metabolism; D-Amino acid metabolism; Glycerophospholipid metabolism; Sphingolipid metabolism; Pyruvate metabolism; Glyoxylate and dicarboxylate metabolism; Propanoate metabolism; Methane metabolism; Porphyrin metabolism; Sulfur metabolism
